glucosinolate biosynthesis from trihomomethionine in an organism or community that the file does not name
Subsystem of filtered-Reactions.tbl (DriesClose/Validation-PaRMMoSaHN), a genome-scale metabolic model of an organism or community that the file does not name. It holds 7 reactions and 5 genes.

reaction | equation | compartment | EC | gene rule | PMID
rxn00566_c0: L-Cysteine hydrogen-sulfide-lyase (deaminating; pyruvate-forming) | H2O + L-Cysteine → H+ + Pyruvate + NH3 + H2S | cytosol | 4.4.1.1, 4.2.1.15 | BCPNCO_00570 or BCPNCO_02180 or BCPNCO_02185 or BCPNCO_04915 or BCPNCO_14250 | -
rxn01735_c0: L-Cystine L-Cysteine-lyase (deaminating) | H2O + L-Cystine ⇌ Pyruvate + NH3 + Thiocysteine | cytosol | 4.4.1.1, 4.2.1.15 | BCPNCO_00570 or BCPNCO_02180 or BCPNCO_02185 or BCPNCO_04915 or BCPNCO_14250 | -
rxn00950_c0: Cystathionine L-homocysteine-lyase (deaminating) | H2O + Cystathionine → Pyruvate + NH3 + Homocysteine | cytosol | 4.4.1.13, 4.4.1.6, 4.4.1.8 | BCPNCO_00570 or BCPNCO_02185 or BCPNCO_04915 or BCPNCO_14250 | -
rxn03379_c0: Selenocystathionine L-homocysteine-lyase (deaminating) | H2O + Selenocystathionine → Pyruvate + NH3 + Selenohomocysteine | cytosol | 4.4.1.13, 4.4.1.6, 4.4.1.8 | BCPNCO_00570 or BCPNCO_02185 or BCPNCO_04915 or BCPNCO_14250 | -
rxn06282_c0: S-Alkyl-L-cysteine alkylthiol-lyase (deaminating) | H2O + H+ + S-Alkyl-L-cysteine → Pyruvate + NH3 + Alkyl thiol | cytosol | 4.4.1.13, 4.4.1.6, 4.4.1.8 | BCPNCO_00570 or BCPNCO_02185 or BCPNCO_04915 or BCPNCO_14250 | -
rxn06404_c0: RS-CH2-CH(NH3+)COO- thiol-lyase (deaminating) | H2O + H+ + S-Aryl-L-cysteine → Pyruvate + NH3 + RSH | cytosol | 4.4.1.13, 4.4.1.6, 4.4.1.8 | BCPNCO_00570 or BCPNCO_02185 or BCPNCO_04915 or BCPNCO_14250 | -
rxn15166_c0: L-cystathionine L-homocysteine-lyase (deaminating; pyruvate-forming) | H2O + (2R)-2-azaniumyl-4-{[(2R)-2-azaniumyl-2-carboxylatoethyl]sulfanyl}butanoate → Pyruvate + NH3 + Homocysteine | cytosol | 4.4.1.13, 4.4.1.6, 4.4.1.8 | BCPNCO_00570 or BCPNCO_02185 or BCPNCO_04915 or BCPNCO_14250 | -

Genes: BCPNCO_00570, BCPNCO_02180, BCPNCO_02185, BCPNCO_04915, BCPNCO_14250